. (ModelSEED/MicrobiomeNotebooks): Pentose and glucuronate interconversions
Organism: Segatella buccae D17
13 reactions and 10 genes.
The model file names no subsystems; reactions are grouped by the subsystem or pathway that their identifiers have in BiGG, VMH, KEGG or MetaCyc, so a group may be only a fragment of its pathway.

reaction | equation | compartment | EC | gene rule | PMID
rxn03043_c0: 5-Dehydro-4-deoxy-D-glucuronate ketol-isomerase | 5-Dehydro-4-deoxy-D-glucuronate <-> 2,5-Diketo-3-deoxy-D-gluconate | cytosol | 5.3.1.17 | HGDLEC_07285 or HGDLEC_11575 | -
rxn01124_c0: 2-Dehydro-3-deoxy-D-gluconate:NAD+ 5-oxidoreductase | NAD + 2-keto-3-deoxygluconate <-> NADH + H+ + 2,5-Diketo-3-deoxy-D-gluconate | cytosol | 1.1.1.125, 1.1.1.127 | HGDLEC_07290 | -
rxn01457_c0: D-Galacturonate aldose-ketose-isomerase | D-Galacturonate <-> D-Tagaturonate | cytosol | 5.3.1.12 | HGDLEC_03080 | -
rxn01857_c0: D-Altronate:NAD+ 3-oxidoreductase | NAD + D-Altronate <-> NADH + H+ + D-Tagaturonate | cytosol | 1.1.1.58 | HGDLEC_03320 | -
rxn15293_c0: D-Galacturonate aldose-ketose-isomerase | galacturonate <-> D-Tagaturonate | cytosol | 5.3.1.12 | HGDLEC_03080 | -
rxn01390_c0: ATP:L-xylulose 1-phosphotransferase | ATP + L-Lyxulose -> ADP + H+ + L-Xylulose 1-phosphate | cytosol | 2.7.1.5 | HGDLEC_05180 | -
rxn01122_c0: D-altronate hydro-lyase (2-dehydro-3-deoxy-D-gluconate-forming) | D-Altronate -> H2O + 2-keto-3-deoxygluconate | cytosol | 4.2.1.7 | HGDLEC_02430 | -
rxn01775_c0: D-Mannonate:NAD+ 5-oxidoreductase | NAD + D-Mannonate <-> NADH + H+ + D-Fructuronate | cytosol | 1.1.1.57 | HGDLEC_03315 | -
rxn01080_c0: D-glucuronate aldose-ketose-isomerase | Glucuronate <-> D-Fructuronate | cytosol | 5.3.1.12 | HGDLEC_03080 | -
rxn03885_c0: D-mannonate hydro-lyase | D-Mannonate -> H2O + 2-keto-3-deoxygluconate | cytosol | 4.2.1.8 | HGDLEC_03310 | -
rxn01394_c0: L-lyxose aldose-ketose-isomerase | L-Lyxulose <-> L-Lyxose | cytosol | 5.3.1.- | HGDLEC_05185 | -
rxn00213_c0: UTP:alpha-D-glucose-1-phosphate uridylyltransferase | UTP + Glucose-1-phosphate -> PPi + UDP-glucose | cytosol | 2.7.7.9 | - | -
rxn00211_c0: UDP-glucose:NAD+ 6-oxidoreductase | H2O + 2 NAD + UDP-glucose -> 2 NADH + 3 H+ + UDPglucuronate | cytosol | 1.1.1.22 | - | -